sbicolor_plastidial_model_noOrganellar_duplicated (samseaver/omic_amn_mm): Histidine metabolism
Organism: an organism or community that the file does not name
16 reactions and 8 genes.
The model file names no subsystems; reactions are grouped by the subsystem or pathway that their identifiers have in BiGG, VMH, KEGG or MetaCyc, so a group may be only a fragment of its pathway.

reaction | equation | compartment | EC | gene rule | PMID
rxn00789_d0: 1-(5-Phospho-D-ribosyl)-ATP:pyrophosphate phosphoribosyl-transferase | ATP + PRPP → Phosphoribosyl-ATP + PPi + H+ | d0 | 2.4.2.17 | - | -
rxn02834_d0: Phosphoribosyl-ATP pyrophosphohydrolase | H2O + Phosphoribosyl-ATP → Phosphoribosyl-AMP + PPi + 2 H+ | d0 | 3.6.1.31 | Sobic.008G162100 or Sobic.003G130600 | -
rxn02835_d0_f: 1-(5-phospho-D-ribosyl)-AMP 1,6-hydrolase | H2O + Phosphoribosyl-AMP → phosphoribosylformiminoaicar-phosphate | d0 | 3.5.4.19 | Sobic.008G162100 or Sobic.003G130600 | -
rxn03175_d0_f: N-(5'-Phospho-D-ribosylformimino)-5-amino-1- | H+ + phosphoribosylformiminoaicar-phosphate → phosphoribulosylformimino-AICAR-phosphate | d0 | 5.3.1.16 | Sobic.001G334100 or Sobic.009G130500 | -
rxn03135_d0: Imidazole-glycerol-3-phosphate synthase | phosphoribulosylformimino-AICAR-phosphate + L-Glutamine → AICAR + L-Glutamate + 2 H+ + D-erythro-imidazol-glycerol-phosphate | d0 | 2.4.2.-, 4.1.3.-, 4.3.2.10 | - | -
rxn02320_d0_r: 5-Amino-2-oxopentanoate:2-oxoglutarate aminotransferase | imidazole acetol-phosphate + L-Glutamate → L-histidinol-phosphate + 2-Oxoglutarate | d0 | 2.6.1.9 | - | -
rxn02320_d0_f: 5-Amino-2-oxopentanoate:2-oxoglutarate aminotransferase | L-histidinol-phosphate + 2-Oxoglutarate → imidazole acetol-phosphate + L-Glutamate | d0 | 2.6.1.9 | Sobic.004G264900 | -
rxn27927_d0_f: HISTIDPHOS-RXN | H2O + L-histidinol-phosphate → Phosphate + L-Histidinol | d0 | 3.1.3.15 | Sobic.003G119900 | -
rxn02159_d0_f: L-Histidinol:NAD+ oxidoreductase | L-Histidinol + NAD → NADH + H+ + L-Histidinal | d0 | 1.1.1.23 | Sobic.001G067300 | -
rxn00863_d0_f: L-Histidinal:NAD+ oxidoreductase | L-Histidinal + H2O + NAD → L-Histidine + NADH + 2 H+ | d0 | 1.1.1.23 | Sobic.001G067300 | -
rxn00863_d0_r: L-Histidinal:NAD+ oxidoreductase | L-Histidine + NADH + 2 H+ → L-Histidinal + H2O + NAD | d0 | 1.1.1.23 | - | -
rxn02159_d0_r: L-Histidinol:NAD+ oxidoreductase | NADH + H+ + L-Histidinal → L-Histidinol + NAD | d0 | 1.1.1.23 | - | -
rxn27927_d0_r: HISTIDPHOS-RXN | Phosphate + L-Histidinol → H2O + L-histidinol-phosphate | d0 | 3.1.3.15 | - | -
rxn02473_d0: D-erythro-1-(Imidazol-4-yl)glycerol 3-phosphate hydro-lyase | D-erythro-imidazol-glycerol-phosphate → H2O + imidazole acetol-phosphate | d0 | 4.2.1.19 | Sobic.006G217000 | -
rxn03175_d0_r: N-(5'-Phospho-D-ribosylformimino)-5-amino-1- | phosphoribulosylformimino-AICAR-phosphate → H+ + phosphoribosylformiminoaicar-phosphate | d0 | 5.3.1.16 | - | -
rxn02835_d0_r: 1-(5-phospho-D-ribosyl)-AMP 1,6-hydrolase | phosphoribosylformiminoaicar-phosphate → H2O + Phosphoribosyl-AMP | d0 | 3.5.4.19 | - | -

Genes: Sobic.001G067300, Sobic.004G264900, Sobic.006G217000, Sobic.008G162100, Sobic.003G130600, Sobic.001G334100, Sobic.009G130500, Sobic.003G119900